Arabidopsis (sysbiolux/ISB705MetabolicNetworkModeling): Fatty acid biosynthesis
Organism: Arabidopsis thaliana
74 reactions and 29 genes.
The model file names no subsystems; reactions are grouped by the subsystem or pathway that their identifiers have in BiGG, VMH, KEGG or MetaCyc, so a group may be only a fragment of its pathway.

1. Palmitate:CoA ligase (AMP-forming)
   H+ + Palmitoyl-CoA + AMP + Diphosphate ⇌ CoA + ATP + Hexadecanoic acid  (peroxisome)
   Genes: LACS2 or (LACS3 and AT4G11030 and LACS4) or LACS9 or LACS6 or AAE15 or LACS7

2. acetyl-CoA:[acyl-carrier-protein] S-acetyltransferase
   CoA + Acetyl-[acyl-carrier protein] ⇌ Acetyl-CoA + Acyl-carrier protein  (cytoplasm)
   Genes: AT2G04540

3. Malonyl-CoA:[acyl-carrier-protein] S-malonyltransferase
   CoA + Malonyl-[acyl-carrier protein] ⇌ Acyl-carrier protein + Malonyl-CoA  (cytoplasm)

4. Oleoyl-[acyl-carrier protein] hydrolase
   H+ + Acyl-carrier protein + Hexadecanoic acid ⇌ H2O + Hexadecanoyl-[acp]  (cytoplasm)

5. Hexadecanoyl-[acyl-carrier protein]:malonyl-CoA
   H+ + NADH + trans-Hexadec-2-enoyl-[acp] ⇌ NAD+ + Hexadecanoyl-[acp]  (cytoplasm)

6. dihydroflavonol,2-oxoglutarate:oxygen oxidoreductase
   Oxygen + Hexadecanoyl-[acp] + Hydrogen-donor → 2 H2O + Hexadecenoyl-[acyl-carrier protein] + Hydrogen-acceptor  (cytoplasm)
   Genes: (FTM1 and AT3G02620 and AT3G02630 and AT5G16230 and AT5G16240) or AT3G02610

7. L-tryptophan,NADPH:oxygen oxidoreductase (N-hydroxylating,
   H2O + Hexadecenoyl-[acyl-carrier protein] → H+ + Acyl-carrier protein + (9Z)-Hexadecenoic acid  (cytoplasm)
   Genes: FATB or FaTA

8. nitrobenzene 1,2-dioxygenase
   CO2 + Acyl-carrier protein + 3-Oxostearoyl-[acp] → H+ + Malonyl-[acyl-carrier protein] + Hexadecanoyl-[acp]  (cytoplasm)
   Genes: FAB1 or AT2G04540

9. Acyl-[acyl-carrier-protein]:malonyl-[acyl-carrier-protein]
   H+ + Acetyl-[acyl-carrier protein] + Malonyl-[acyl-carrier protein] → CO2 + Acyl-carrier protein + Acetoacetyl-[acp]  (cytoplasm)

10. (3R)-3-Hydroxybutanoyl-[acyl-carrier protein]:NADP+ oxidoreductase
   H+ + NADPH + Acetoacetyl-[acp] ⇌ NADP+ + (3R)-3-Hydroxybutanoyl-[acyl-carrier protein]  (cytoplasm)

11. (3R)-3-Hydroxybutanoyl-[acyl-carrier-protein] hydro-lyase
   H2O + But-2-enoyl-[acyl-carrier protein] ⇌ (3R)-3-Hydroxybutanoyl-[acyl-carrier protein]  (cytoplasm)

12. dodecanoyl-[acyl-carrier-protein]:malonyl-[acyl-carrier-protein]
   H+ + Malonyl-[acyl-carrier protein] + Dodecanoyl-[acyl-carrier protein] → CO2 + Acyl-carrier protein + 3-Oxotetradecanoyl-[acp]  (cytoplasm)
   Genes: KAS III or AT2G04540

13. (3R)-3-Hydroxytetradecanoyl-[acyl-carrier-protein]:NADP+
   H+ + NADPH + 3-Oxotetradecanoyl-[acp] ⇌ NADP+ + (3R)-3-Hydroxytetradecanoyl-[acyl-carrier protein]  (cytoplasm)

14. (3R)-3-Hydroxypalmitoyl-[acyl-carrier-protein] hydro-lyase
   H2O + trans-Tetradec-2-enoyl-[acp] ⇌ (3R)-3-Hydroxytetradecanoyl-[acyl-carrier protein]  (cytoplasm)

15. hexanoyl-[acyl-carrier protein]:malonyl-[acyl-carrier-protein]
   H+ + Malonyl-[acyl-carrier protein] + Hexanoyl-[acp] → CO2 + Acyl-carrier protein + 3-Oxooctanoyl-[acp]  (cytoplasm)
   Genes: KAS III or AT2G04540

16. (3R)-3-Hydroxyoctanoyl-[acyl-carrier-protein]:NADP+ oxidoreductase
   H+ + NADPH + 3-Oxooctanoyl-[acp] ⇌ NADP+ + (3R)-3-Hydroxyoctanoyl-[acyl-carrier protein]  (cytoplasm)

17. (3R)-3-Hydroxybutanoyl-[acyl-carrier-protein] hydro-lyase;
   (3R)-3-Hydroxyoctanoyl-[acyl-carrier protein] ⇌ H2O + trans-Oct-2-enoyl-[acp]  (cytoplasm)

18. Octanoyl-[acyl-carrier protein]:malonyl-CoA
   H+ + NADH + trans-Oct-2-enoyl-[acp] ⇌ NAD+ + Octanoyl-[acp]  (cytoplasm)

19. Octanoyl-[acyl-carrier protein]:malonyl-[acyl-carrier-protein]
   H+ + Malonyl-[acyl-carrier protein] + Octanoyl-[acp] → CO2 + Acyl-carrier protein + 3-Oxodecanoyl-[acp]  (cytoplasm)
   Genes: KAS III or AT2G04540

20. (3R)-3-Hydroxydecanoyl-[acyl-carrier-protein]:NADP+ oxidoreductase
   H+ + NADPH + 3-Oxodecanoyl-[acp] ⇌ NADP+ + (3R)-3-Hydroxydecanoyl-[acyl-carrier protein]  (cytoplasm)

21. (3R)-3-Hydroxybutanoyl-[acyl-carrier-protein] hydro-lyase
   H2O + trans-Dec-2-enoyl-[acp] ⇌ (3R)-3-Hydroxydecanoyl-[acyl-carrier protein]  (cytoplasm)

22. 4-fluoromuconolactone lactonohydrolase
   H2O + Octanoyl-[acp] → H+ + Acyl-carrier protein + Octanoic acid  (cytoplasm)
   Genes: FATB

23. Decanoyl-[acyl-carrier protein]:malonyl-[acyl-carrier-protein]
   H+ + Malonyl-[acyl-carrier protein] + Decanoyl-[acp] → CO2 + Acyl-carrier protein + 3-Oxododecanoyl-[acp]  (cytoplasm)
   Genes: KAS III or AT2G04540

24. (3R)-3-Hydroxydodecanoyl-[acyl-carrier-protein]:NADP+ oxidoreductase
   H+ + NADPH + 3-Oxododecanoyl-[acp] ⇌ NADP+ + (R)-3-Hydroxydodecanoyl-[acp]  (cytoplasm)

25. (3R)-3-Hydroxybutanoyl-[acyl-carrier-protein] hydro-lyase
   H2O + trans-Dodec-2-enoyl-[acp] ⇌ (R)-3-Hydroxydodecanoyl-[acp]  (cytoplasm)

26. Tetradecanoyl-[acyl-carrier protein]:malonyl-[acyl-carrier-protein]
   H+ + Malonyl-[acyl-carrier protein] + Tetradecanoyl-[acp] → CO2 + Acyl-carrier protein + 3-Oxohexadecanoyl-[acp]  (cytoplasm)
   Genes: KAS III or AT2G04540

27. (3R)-3-Hydroxypalmitoyl-[acyl-carrier-protein]:NADP+ oxidoreductase
   H+ + NADPH + 3-Oxohexadecanoyl-[acp] ⇌ NADP+ + (3R)-3-Hydroxypalmitoyl-[acyl-carrier protein]  (cytoplasm)

28. (3R)-3-Hydroxypalmitoyl-[acyl-carrier-protein] hydro-lyase
   H2O + trans-Hexadec-2-enoyl-[acp] ⇌ (3R)-3-Hydroxypalmitoyl-[acyl-carrier protein]  (cytoplasm)

29. butyryl-[acyl-carrier protein]:malonyl-[acyl-carrier-protein]
   18 H+ + 4 Malonyl-[acyl-carrier protein] + 15 Butyryl-[acp] → 4 CO2 + 15 Acyl-carrier protein + 4 3-Oxohexanoyl-[acp]  (cytoplasm)
   Genes: KAS III or AT2G04540

30. (3R)-3-Hydroxyhexanoyl-[acyl-carrier-protein]:NADP+ oxidoreductase
   H+ + NADPH + 3-Oxohexanoyl-[acp] ⇌ NADP+ + (R)-3-Hydroxyhexanoyl-[acp]  (cytoplasm)

31. (3R)-3-Hydroxybutanoyl-[acyl-carrier-protein] hydro-lyase
   H2O + trans-Hex-2-enoyl-[acp] ⇌ (R)-3-Hydroxyhexanoyl-[acp]  (cytoplasm)

32. acetyl-CoA:[acyl-carrier-protein] S-acetyltransferase
   CoA + Acetyl-[acyl-carrier protein] ⇌ Acetyl-CoA + Acyl-carrier protein  (periplasm)
   Genes: KAS III

33. Malonyl-CoA:[acyl-carrier-protein] S-malonyltransferase
   CoA + Malonyl-[acyl-carrier protein] ⇌ Malonyl-CoA + Acyl-carrier protein  (periplasm)

34. Acetyl-CoA:carbon-dioxide ligase (ADP-forming)
   2 H+ + Orthophosphate + ADP + Malonyl-CoA → ATP + Acetyl-CoA + HCO3-  (periplasm)
   Genes: ACC1 and CAC3

35. Oleoyl-[acyl-carrier protein] hydrolase
   H+ + Acyl-carrier protein + Hexadecanoic acid ⇌ H2O + Hexadecanoyl-[acp]  (periplasm)

36. Hexadecanoyl-[acyl-carrier protein]:malonyl-CoA
   H+ + NADH + trans-Hexadec-2-enoyl-[acp] ⇌ Hexadecanoyl-[acp] + NAD+  (periplasm)

37. Acyl-[acyl-carrier-protein]:malonyl-[acyl-carrier-protein]
   H+ + Acetyl-[acyl-carrier protein] + Malonyl-[acyl-carrier protein] → CO2 + Acyl-carrier protein + Acetoacetyl-[acp]  (periplasm)
   Genes: KAS III

38. (3R)-3-Hydroxybutanoyl-[acyl-carrier protein]:NADP+ oxidoreductase
   H+ + NADPH + Acetoacetyl-[acp] ⇌ NADP+ + (3R)-3-Hydroxybutanoyl-[acyl-carrier protein]  (periplasm)

39. (3R)-3-Hydroxybutanoyl-[acyl-carrier-protein] hydro-lyase
   H2O + But-2-enoyl-[acyl-carrier protein] ⇌ (3R)-3-Hydroxybutanoyl-[acyl-carrier protein]  (periplasm)

40. Butyryl-[acyl-carrier protein]:malonyl-CoA
   H+ + NADH + But-2-enoyl-[acyl-carrier protein] ⇌ NAD+ + Butyryl-[acp]  (cytoplasm)

41. Butyryl-[acyl-carrier protein]:malonyl-CoA
   H+ + But-2-enoyl-[acyl-carrier protein] + NADH ⇌ Butyryl-[acp] + NAD+  (periplasm)

42. butyryl-[acyl-carrier protein]:malonyl-[acyl-carrier-protein]
   18 H+ + 4 Malonyl-[acyl-carrier protein] + 15 Butyryl-[acp] → 4 CO2 + 15 Acyl-carrier protein + 4 3-Oxohexanoyl-[acp]  (periplasm)
   Genes: KAS III

43. (3R)-3-Hydroxyhexanoyl-[acyl-carrier-protein]:NADP+ oxidoreductase
   H+ + NADPH + 3-Oxohexanoyl-[acp] ⇌ NADP+ + (R)-3-Hydroxyhexanoyl-[acp]  (periplasm)

44. (3R)-3-Hydroxybutanoyl-[acyl-carrier-protein] hydro-lyase
   H2O + trans-Hex-2-enoyl-[acp] ⇌ (R)-3-Hydroxyhexanoyl-[acp]  (periplasm)

45. (3R)-3-Hydroxybutanoyl-[acyl-carrier-protein] hydro-lyase
   H2O + trans-Dec-2-enoyl-[acp] ⇌ (3R)-3-Hydroxydecanoyl-[acyl-carrier protein]  (periplasm)

46. (3R)-3-Hydroxydecanoyl-[acyl-carrier-protein]:NADP+ oxidoreductase
   H+ + NADPH + 3-Oxodecanoyl-[acp] ⇌ NADP+ + (3R)-3-Hydroxydecanoyl-[acyl-carrier protein]  (periplasm)

47. (3R)-3-Hydroxypalmitoyl-[acyl-carrier-protein] hydro-lyase
   H2O + trans-Hexadec-2-enoyl-[acp] ⇌ (3R)-3-Hydroxypalmitoyl-[acyl-carrier protein]  (periplasm)

48. (3R)-3-Hydroxypalmitoyl-[acyl-carrier-protein]:NADP+ oxidoreductase
   H+ + NADPH + 3-Oxohexadecanoyl-[acp] ⇌ NADP+ + (3R)-3-Hydroxypalmitoyl-[acyl-carrier protein]  (periplasm)

49. (3R)-3-Hydroxypalmitoyl-[acyl-carrier-protein] hydro-lyase
   H2O + trans-Tetradec-2-enoyl-[acp] ⇌ (3R)-3-Hydroxytetradecanoyl-[acyl-carrier protein]  (periplasm)

50. (3R)-3-Hydroxytetradecanoyl-[acyl-carrier-protein]:NADP+
   H+ + NADPH + 3-Oxotetradecanoyl-[acp] ⇌ NADP+ + (3R)-3-Hydroxytetradecanoyl-[acyl-carrier protein]  (periplasm)

51. Dodecanoyl-[acyl-carrier protein]:malonyl-CoA
   H+ + NADH + trans-Dodec-2-enoyl-[acp] ⇌ NAD+ + Dodecanoyl-[acyl-carrier protein]  (cytoplasm)

52. Dodecanoyl-[acyl-carrier protein]:malonyl-CoA
   H+ + NADH + trans-Dodec-2-enoyl-[acp] ⇌ NAD+ + Dodecanoyl-[acyl-carrier protein]  (periplasm)

53. dodecanoyl-[acyl-carrier-protein]:malonyl-[acyl-carrier-protein]
   H+ + Malonyl-[acyl-carrier protein] + Dodecanoyl-[acyl-carrier protein] → CO2 + Acyl-carrier protein + 3-Oxotetradecanoyl-[acp]  (periplasm)
   Genes: KAS III

54. Hexanoyl-[acyl-carrier protein]:malonyl-CoA
   H+ + NADH + trans-Hex-2-enoyl-[acp] ⇌ NAD+ + Hexanoyl-[acp]  (cytoplasm)

55. Hexanoyl-[acyl-carrier protein]:malonyl-CoA
   H+ + NADH + trans-Hex-2-enoyl-[acp] ⇌ NAD+ + Hexanoyl-[acp]  (periplasm)

56. hexanoyl-[acyl-carrier protein]:malonyl-[acyl-carrier-protein]
   H+ + Malonyl-[acyl-carrier protein] + Hexanoyl-[acp] → CO2 + Acyl-carrier protein + 3-Oxooctanoyl-[acp]  (periplasm)
   Genes: KAS III

57. (3R)-3-Hydroxyoctanoyl-[acyl-carrier-protein]:NADP+ oxidoreductase
   H+ + NADPH + 3-Oxooctanoyl-[acp] ⇌ NADP+ + (3R)-3-Hydroxyoctanoyl-[acyl-carrier protein]  (periplasm)

58. (3R)-3-Hydroxybutanoyl-[acyl-carrier-protein] hydro-lyase;
   (3R)-3-Hydroxyoctanoyl-[acyl-carrier protein] ⇌ H2O + trans-Oct-2-enoyl-[acp]  (periplasm)

59. Octanoyl-[acyl-carrier protein]:malonyl-CoA
   H+ + NADH + trans-Oct-2-enoyl-[acp] ⇌ NAD+ + Octanoyl-[acp]  (periplasm)

60. Octanoyl-[acyl-carrier protein]:malonyl-[acyl-carrier-protein]
   H+ + Malonyl-[acyl-carrier protein] + Octanoyl-[acp] → CO2 + Acyl-carrier protein + 3-Oxodecanoyl-[acp]  (periplasm)
   Genes: KAS III

61. Decanoyl-[acyl-carrier protein]:malonyl-CoA
   H+ + NADH + trans-Dec-2-enoyl-[acp] ⇌ NAD+ + Decanoyl-[acp]  (cytoplasm)

62. 4-fluoromuconolactone lactonohydrolase
   H2O + Decanoyl-[acp] → H+ + Acyl-carrier protein + Decanoic acid  (cytoplasm)
   Genes: FATB

63. Decanoyl-[acyl-carrier protein]:malonyl-CoA
   H+ + NADH + trans-Dec-2-enoyl-[acp] ⇌ NAD+ + Decanoyl-[acp]  (periplasm)

64. Decanoyl-[acyl-carrier protein]:malonyl-[acyl-carrier-protein]
   H+ + Malonyl-[acyl-carrier protein] + Decanoyl-[acp] → CO2 + Acyl-carrier protein + 3-Oxododecanoyl-[acp]  (periplasm)
   Genes: KAS III

65. (3R)-3-Hydroxydodecanoyl-[acyl-carrier-protein]:NADP+ oxidoreductase
   H+ + NADPH + 3-Oxododecanoyl-[acp] ⇌ NADP+ + (R)-3-Hydroxydodecanoyl-[acp]  (periplasm)

66. (3R)-3-Hydroxybutanoyl-[acyl-carrier-protein] hydro-lyase
   H2O + trans-Dodec-2-enoyl-[acp] ⇌ (R)-3-Hydroxydodecanoyl-[acp]  (periplasm)

67. Tetradecanoyl-[acyl-carrier protein]:malonyl-CoA
   H+ + NADH + trans-Tetradec-2-enoyl-[acp] ⇌ NAD+ + Tetradecanoyl-[acp]  (cytoplasm)

68. 4-fluoromuconolactone lactonohydrolase
   H2O + Tetradecanoyl-[acp] → H+ + Acyl-carrier protein + Tetradecanoic acid  (cytoplasm)
   Genes: FATB

69. Tetradecanoyl-[acyl-carrier protein]:malonyl-CoA
   H+ + NADH + trans-Tetradec-2-enoyl-[acp] ⇌ NAD+ + Tetradecanoyl-[acp]  (periplasm)

70. Tetradecanoyl-[acyl-carrier protein]:malonyl-[acyl-carrier-protein]
   H+ + Malonyl-[acyl-carrier protein] + Tetradecanoyl-[acp] → CO2 + Acyl-carrier protein + 3-Oxohexadecanoyl-[acp]  (periplasm)
   Genes: KAS III

71. nitrobenzene 1,2-dioxygenase
   NAD+ + Octadecanoyl-[acyl-carrier protein] ⇌ H+ + NADH + (2E)-Octadecenoyl-[acp]  (cytoplasm)
   Genes: CER10

72. nitrobenzene 1,2-dioxygenase
   H2O + (2E)-Octadecenoyl-[acp] → 3-Hydroxyoctadecanoyl-[acp]  (cytoplasm)
   Genes: (AT2G22230 and AT5G10160) or PAS2

73. nitrobenzene 1,2-dioxygenase
   NADP+ + 3-Hydroxyoctadecanoyl-[acp] → H+ + NADPH + 3-Oxostearoyl-[acp]  (cytoplasm)
   Genes: AT1G63380 and AT3G03980 and AT3G04000 and AT4G13180

74. L-tryptophan,NADPH:oxygen oxidoreductase (N-hydroxylating,
   H2O + Octadecanoyl-[acyl-carrier protein] → H+ + Acyl-carrier protein + Octadecanoic acid  (cytoplasm)
   Genes: FATB or FaTA

Genes: ACC1, CAC3, LACS2, LACS3, AT4G11030, LACS4, LACS9, LACS6, AAE15, LACS7, AT2G04540, KAS III, FAB1, AT1G63380, AT3G03980, AT3G04000, AT4G13180, AT2G22230, AT5G10160, PAS2, CER10, FATB, FaTA, FTM1, AT3G02620, AT3G02630, AT5G16230, AT5G16240, AT3G02610